Pyruvate metabolism in Helicobacter pylori (strain HPAG1)
Subsystem of Path2Models BMID000000141789, a genome-scale metabolic model of Helicobacter pylori (strain HPAG1). It holds 26 reactions and 39 genes.
The model assigns no subsystems; reactions are grouped by the KEGG pathway of their KEGG reaction, so a group may be only a fragment of its pathway. Arrows are two-way because the pipeline did not curate directions.

reaction | equation | compartment | EC | gene rule | PMID
Acetyl-CoA:acetyl-CoA C-acetyltransferase | CoA + acetoacetyl-CoA(4-) <-> 2 acetyl-CoA(4-) | intracellular | 2.3.1.16, 2.3.1.9 | HPAG1_0675 | -
pyruvate:ferredoxin 2-oxidoreductase (CoA-acetylating) | H(+) + CO(2) + reduced ferredoxin + acetyl-CoA(4-) <-> CoA + oxidized ferredoxin + pyruvate | intracellular | 1.2.7.-, 1.2.7.1 | HPAG1_1047 or HPAG1_1048 or HPAG1_1049 or HPAG1_1050 or MetaCyc_GH1F_1073_MONOMER or MetaCyc_GH1F_1074_MONOMER or MetaCyc_GH1F_1075_MONOMER or MetaCyc_GH1F_1076_MONOMER | -
ATP:pyruvate,water phosphotransferase | H2O + pyruvate + ATP <-> 2 H(+) + AMP + phosphoenolpyruvate + phosphate | intracellular | 2.7.9.2 | HPAG1_0120 or MetaCyc_GH1F_127_MONOMER | -
ATP:pyruvate 2-O-phosphotransferase | pyruvate + ATP <-> H(+) + ADP + phosphoenolpyruvate | intracellular | 2.7.1.40 | HPAG1_0192 or HPAG1_0120 | -
NTP:pyruvate O2-phosphotransferase | pyruvate + ribonucleoside triphosphate <-> ribonucleoside diphosphate + phosphoenolpyruvate | intracellular | 2.7.1.40 | HPAG1_0120 | -
(R)-Lactate:ferricytochrome-c 2-oxidoreductase | 2 H(+) + pyruvate + 2 ferrocytochrome c <-> 2 ferricytochrome c + (R)-lactate | intracellular | 1.1.2.4 | HPAG1_1164 | -
(R)-Lactate:NAD+ oxidoreductase | H(+) + NADH(2-) + pyruvate <-> (R)-lactate + NAD(+) | intracellular | 1.1.1.28 | MetaCyc_GH1F_103_MONOMER | -
enzyme N6-(dihydrolipoyl)lysine:NAD+ oxidoreductase | H(+) + NADH(2-) + Enzyme N6-(lipoyl)lysine <-> dihydrolipoylprotein + NAD(+) | intracellular | 1.8.1.4 | HPAG1_0568 or HPAG1_0569 or HPAG1_0570 or HPAG1_0571 or HPAG1_1047 or HPAG1_1048 or HPAG1_1049 or HPAG1_1050 | -
acetyl-CoA:enzyme N6-(dihydrolipoyl)lysine S-acetyltransferase | dihydrolipoylprotein + acetyl-CoA(4-) <-> CoA + [Dihydrolipoyllysine-residue acetyltransferase] S-acetyldihydrolipoyllysine | intracellular | 2.3.1.12 | HPAG1_1047 or HPAG1_1048 or HPAG1_1049 or HPAG1_1050 | -
R03270 | H(+) + [Dihydrolipoyllysine-residue acetyltransferase] S-acetyldihydrolipoyllysine + Thiamine diphosphate <-> 2-Hydroxyethyl-ThPP + Enzyme N6-(lipoyl)lysine | intracellular | 1.2.4.1 | HPAG1_1047 or HPAG1_1048 or HPAG1_1049 or HPAG1_1050 | -
pyruvate:thiamin diphosphate acetaldehydetransferase (decarboxylating) | H(+) + H(+) + pyruvate + Thiamine diphosphate <-> CO(2) + 2-Hydroxyethyl-ThPP | intracellular | 1.2.4.1, 2.2.1.6, 4.1.1.1 | HPAG1_1047 or HPAG1_1048 or HPAG1_1049 or HPAG1_1050 | -
acetaldehyde:NAD+ oxidoreductase (CoA-acetylating) | H(+) + NADH(2-) + acetyl-CoA(4-) <-> CoA + acetaldehyde + NAD(+) | intracellular | 1.2.1.10 | - | -
(S)-malate:NAD+ oxidoreductase | H(+) + NADH(2-) + oxaloacetate <-> NAD(+) + (S)-malate | intracellular | 1.1.1.299, 1.1.1.37, 1.1.1.38 | - | -
(S)-malate hydro-lyase (fumarate-forming) | H2O + fumarate(2-) <-> (S)-malate | intracellular | 4.2.1.2 | HPAG1_1270 or MetaCyc_GH1F_1304_MONOMER | -
(S)-Malate:(acceptor) oxidoreductase | H(+) + FAD + (S)-malate <-> H(+) + FADH2 + oxaloacetate | intracellular | 1.1.5.4, 1.1.99.16 | HPAG1_0087 | -
acetyl-CoA:glyoxylate C-acetyltransferase (thioester-hydrolysing, carboxymethyl-forming) | H2O + acetyl-CoA(4-) + glyoxylate <-> H(+) + CoA + (S)-malate | intracellular | 2.3.3.9, 4.1.3.2 | - | -
(S)-Lactate:NAD+ oxidoreductase | H(+) + NADH(2-) + pyruvate <-> (S)-lactate + NAD(+) | intracellular | 1.1.1.27 | - | -
Acetyl-CoA:formate C-acetyltransferase | CoA + pyruvate <-> acetyl-CoA(4-) + formate | intracellular | 1.97.1.4, 2.3.1.54 | HPAG1_1047 or HPAG1_1048 or HPAG1_1049 or HPAG1_1050 | -
acetyl-CoA:phosphate acetyltransferase | CoA + acetyl phosphate(2-) <-> acetyl-CoA(4-) + phosphate | intracellular | 2.3.1.8 | HPAG1_0885 or HPAG1_0886 or MetaCyc_GH1F_899_MONOMER or MetaCyc_GH1F_900_MONOMER or MetaCyc_GH1F_901_MONOMER | -
acetyl adenylate:CoA acetyltransferase | H(+) + AMP + acetyl-CoA(4-) <-> CoA + acetyl AMP | intracellular | 6.2.1.1 | HPAG1_0402 | -
ATP:acetate adenylyltransferase | H(+) + acetate + ATP <-> diphosphate(3-) + acetyl AMP | intracellular | 6.2.1.1 | HPAG1_0402 | -
diphosphate:acetate phosphotransferase | acetyl phosphate(2-) + phosphate <-> diphosphate(3-) + acetate | intracellular | 2.7.2.12 | HPAG1_0883 or HPAG1_0884 | -
ATP:acetate phosphotransferase | acetyl phosphate(2-) + ADP <-> acetate + ATP | intracellular | 2.7.2.1, 2.7.2.15 | HPAG1_0883 or HPAG1_0884 or MetaCyc_GH1F_897_MONOMER or MetaCyc_GH1F_898_MONOMER | -
Acetate:CoA ligase (ADP-forming) | CoA + acetate + ATP <-> acetyl-CoA(4-) + ADP + phosphate | intracellular | 6.2.1.13 | HPAG1_0402 or MetaCyc_GH1F_124_MONOMER | -
Acetyl-CoA:carbon-dioxide ligase (ADP-forming) | H(+) + malonyl-CoA(5-) + ADP + phosphate <-> acetyl-CoA(4-) + ATP + bicarbonate | intracellular | 6.4.1.2 | HPAG1_0535 or HPAG1_0934 or HPAG1_1021 or HPAG1_1022 | -
Succinate:ubiquinone oxidoreductase | succinate(2-) + Ubiquinone <-> Ubiquinol + fumarate(2-) | intracellular | 1.3.5.1 | HPAG1_0185 or HPAG1_0186 or HPAG1_0187 | -

Genes: HPAG1_1047, HPAG1_1048, HPAG1_1049, HPAG1_1050, MetaCyc_GH1F_1073_MONOMER, MetaCyc_GH1F_1074_MONOMER, MetaCyc_GH1F_1075_MONOMER, MetaCyc_GH1F_1076_MONOMER, HPAG1_1270, MetaCyc_GH1F_1304_MONOMER, HPAG1_0675, HPAG1_0885, HPAG1_0886, MetaCyc_GH1F_899_MONOMER, MetaCyc_GH1F_900_MONOMER, MetaCyc_GH1F_901_MONOMER, HPAG1_0883, HPAG1_0884, MetaCyc_GH1F_897_MONOMER, MetaCyc_GH1F_898_MONOMER, HPAG1_0120, MetaCyc_GH1F_127_MONOMER, HPAG1_1164, HPAG1_0087, HPAG1_0402, HPAG1_0535, HPAG1_0934, HPAG1_1021, HPAG1_1022, HPAG1_0192, MetaCyc_GH1F_124_MONOMER, HPAG1_0568, HPAG1_0569, HPAG1_0570, HPAG1_0571, HPAG1_0185, HPAG1_0186, HPAG1_0187, MetaCyc_GH1F_103_MONOMER